AGORA2 Salmonella enterica subsp enterica serovar Enteritidis str CVM N202: Pyrimidine synthesis
Organism: Salmonella enterica subsp enterica serovar Enteritidis str CVM N202
23 reactions and 17 genes.

reaction | equation | compartment | EC | gene rule | PMID
CBPS: Carbamoyl-Phosphate Synthase (Glutamine-Hydrolysing) | 2 ATP + L-glutamine + H2O + Bicarbonate => 2 ADP + Carbamoyl phosphate + L-glutamate + 2 H+ + phosphate | cytosol | 6.3.5.5 | 925127.3.3408_4.peg or 925127.3.3409_1.peg | -
ASPCT: aspartate carbamoyltransferase | L-aspartate + Carbamoyl phosphate => N-Carbamoyl-L-aspartate + H+ + phosphate | cytosol | 2.1.3.2 | 925127.3.1636_5.peg | -
DHORTS: Dihydroorotase | (S)-dihydroorotate + H2O <=> N-Carbamoyl-L-aspartate + H+ | cytosol | 3.5.2.3 | 925127.3.849_6.peg | -
CTPS2: CTP Synthase (Glutamine) | ATP + L-glutamine + H2O + UTP => ADP + CTP + L-glutamate + 2 H+ + phosphate | cytosol | 6.3.4.2 | 925127.3.2103_19.peg | -
DHORD2: dihydoorotic acid dehydrogenase (quinone8) | (S)-dihydroorotate + Ubiquinone-8 => Orotate + Ubiquinol-8 | cytosol | 1.3.5.2 | 925127.3.3671_12.peg | -
OROTPT: Orotidine-5-phosphate pyrophosphate phosphoribosyltransferase | Orotate + 5-Phospho-alpha-D-ribose 1-diphosphate => Orotidine 5-phosphate + Diphosphate | cytosol | 2.4.2.10 | 925127.3.2982_13.peg | -
OMPDC: Orotidine-5-Phosphate Decarboxylase | H+ + Orotidine 5-phosphate => CO2 + UMP | cytosol | 4.1.1.23 | 925127.3.1416_14.peg | -
DHORD5: dihydroorotic acid (menaquinone-8) | (S)-dihydroorotate + Menaquinone 8 => Menaquinol 8 + Orotate | cytosol | 1.3.5.2 | 925127.3.3671_12.peg | -
URIK1: Uridine Kinase (ATP:Uridine) | ATP + Uridine => ADP + H+ + UMP | cytosol | 2.7.1.213, 2.7.1.48 | SEEEN202_RS38665 | -
URIK10: cytidine kinase (dCTP:Cytidine) | Cytidine + dCTP => CMP + dCDP + H+ | cytosol | 2.7.1.48 | SEEEN202_RS38665 | -
URIK11: cytidine kinase (dUTP:Cytidine) | Cytidine + dUTP => CMP + dUDP + H+ | cytosol | 2.7.1.48 | SEEEN202_RS38665 | -
URIK12: cytidine kinase (dATP:Cytidine) | Cytidine + dATP => CMP + dADP + H+ | cytosol | 2.7.1.48 | SEEEN202_RS38665 | -
URIK13: cytidine kinase (dGTP:Cytidine) | Cytidine + dGTP => CMP + dGDP + H+ | cytosol | 2.7.1.48 | SEEEN202_RS38665 | -
URIK14: cytidine kinase (dTTP:Cytidine) | Cytidine + dTTP => CMP + dTDP + H+ | cytosol | 2.7.1.48 | SEEEN202_RS38665 | -
URIK2: uridine kinase (GTP:Uridine) | GTP + Uridine => GDP + H+ + UMP | cytosol | 2.7.1.48 | SEEEN202_RS38665 | -
URIK3: uridine kinase (ITP:Uridine) | ITP(3-) + Uridine => H+ + IDP(3-) + UMP | cytosol | 2.7.1.48 | SEEEN202_RS38665 | -
URIK4: uridine kinase (UTP:Uridine) | Uridine + UTP => H+ + UDP + UMP | cytosol | 2.7.1.48 | SEEEN202_RS38665 | -
URIK5: uridine kinase (dCTP:Uridine) | dCTP + Uridine => dCDP + H+ + UMP | cytosol | 2.7.1.48 | SEEEN202_RS38665 | -
URIK6: uridine kinase (dUTP:Uridine) | dUTP + Uridine => dUDP + H+ + UMP | cytosol | 2.7.1.48 | SEEEN202_RS38665 | -
URIK7: uridine kinase (dATP:Uridine) | dATP + Uridine => dADP + H+ + UMP | cytosol | 2.7.1.48 | SEEEN202_RS38665 | -
URIK8: uridine kinase (dGTP:Uridine) | dGTP + Uridine => dGDP + H+ + UMP | cytosol | 2.7.1.48 | SEEEN202_RS38665 | -
URIK9: uridine kinase (dTTP:Uridine) | dTTP + Uridine => dTDP + H+ + UMP | cytosol | 2.7.1.48 | SEEEN202_RS38665 | -
YUMPS: yUMP synthetase | alpha-D-Ribose 5-phosphate + uracil <=> H2O + Pseudouridine 5-phosphate | cytosol | 4.2.1.70 | (SEEEN202_RS33005 and SEEEN202_RS35450) or (SEEEN202_RS35050 and SEEEN202_RS27915 and SEEEN202_RS27660 and SEEEN202_RS38185 and SEEEN202_RS30670 and SEEEN202_RS40030) | -